Arginine and Proline Metabolism in an organism or community that the file does not name
Subsystem of sma_target_model_sco_complete (kaist-sbml/gem), a genome-scale metabolic model of an organism or community that the file does not name. It holds 35 reactions and 68 genes.

- H2O + L-4-Hydroxyglutamate semialdehyde + NAD+ → 2 H+ + NADH + L-erythro-4-Hydroxyglutamate in the cytoplasm. L-4-hydroxyglutamate semialdehyde dehydrogenase (EC 1.2.1, 1.2.1.88), encoded by SAP1_RS33980 or SAP1_RS14230.
- 2-Oxoglutarate + L-erythro-4-Hydroxyglutamate → 4-Hydroxy-2-oxoglutarate + L-Glutamate in the cytoplasm. L-erythro-4-Hydroxyglutamate:2-oxoglutarate aminotransferase (EC 2.6.1.23), encoded by SAP1_RS17065 or SAP1_RS23410 or SAP1_RS25410 or SAP1_RS10605.
- 4-Hydroxy-2-oxoglutarate ⇌ Pyruvate + Glyoxylate in the cytoplasm. 2-dehydro-3-deoxy-phosphogluconate aldolase (EC 4.1.3.16, 4.1.3.42), encoded by SCO0852 or SAP1_RS30375 or SCO3495.
- Acetyl-CoA + L-Glutamate → N-Acetyl-L-glutamate + CoA + H+ in the cytoplasm. N-acetylglutamate synthase (EC 2.3.1.1), encoded by SAP1_RS34830.
- N-Acetyl-L-glutamate + ATP → ADP + N-Acetyl-L-glutamyl 5-phosphate in the cytoplasm. acetylglutamate kinase (EC 2.7.2.8), encoded by SAP1_RS34835.
- NADP+ + N-Acetyl-L-glutamate 5-semialdehyde + Phosphate ⇌ H+ + NADPH + N-Acetyl-L-glutamyl 5-phosphate in the cytoplasm. N-acetyl-g-glutamyl-phosphate reductase (EC 1.2.1.38), encoded by SAP1_RS34825.
- N2-Acetyl-L-ornithine + L-Glutamate ⇌ Ornithine + N-Acetyl-L-glutamate in the cytoplasm. ornithine transacetylase (EC 2.3.1.35), encoded by SAP1_RS34830.
- Ornithine + Carbamoyl phosphate → Phosphate + H+ + L-Citrulline in the cytoplasm. ornithine carbamoyltransferase (irreversible), encoded by SAP1_RS12165.
- ATP + L-Aspartate + L-Citrulline → AMP + H+ + Diphosphate + N(omega)-(L-Arginino)succinate in the cytoplasm. argininosuccinate synthase (EC 6.3.4.5), encoded by SAP1_RS34900 or SAP1_RS04485.
- N(omega)-(L-Arginino)succinate ⇌ L-Arginine + Fumarate in the cytoplasm. argininosuccinate lyase (EC 4.3.2.1), encoded by SAP1_RS34905.
- L-Arginine + H2O → Ammonium + L-Citrulline in the cytoplasm. Arginine Deiminase, encoded by SAP1_RS12170.
- Ornithine + H+ → Putrescine + CO2 in the cytoplasm. Ornithine Decarboxylase (EC 4.1.1.17), encoded by SCO6035.
- 2-Oxoglutarate + Putrescine → 4-Aminobutanal + L-Glutamate in the cytoplasm. Putrescine Transaminase (EC 2.6.1.29, 2.6.1.82), encoded by SAP1_RS23595 or SAP1_RS11990 or SAP1_RS10325 or SAP1_RS36625 or SAP1_RS17755 or SAP1_RS13505 or SAP1_RS34840 or SAP1_RS08745 or SAP1_RS32985 or SAP1_RS13645 or SAP1_RS36875.
- NAD+ + 4-Aminobutanal + H2O → NADH + 4-Aminobutanoate + 2 H+ in the cytoplasm. Aminobutyraldehyde dehydrogenase (EC 1.2.1.-, 1.2.1.19, 1.2.1.3), encoded by SAP1_RS17825 or SAP1_RS33980 or SAP1_RS06455 or SAP1_RS13545 or SAP1_RS13635 or SAP1_RS27635 or SAP1_RS35785 or SAP1_RS30250 or SAP1_RS04430 or SAP1_RS24095 or SAP1_RS17380 or SAP1_RS08625 or SAP1_RS19705 or SAP1_RS36740 or SAP1_RS13490 or SAP1_RS34645 or SAP1_RS36865 or SAP1_RS25945 or SAP1_RS36965.
- 4-Aminobutanoate + 2-Oxoglutarate → Succinic semialdehyde + L-Glutamate in the cytoplasm. 4-aminobutyrate transaminase (EC 2.6.1.19), encoded by SAP1_RS23595 or SAP1_RS11990 or SAP1_RS10325 or SAP1_RS36625 or SAP1_RS17755 or SAP1_RS13505 or SAP1_RS12905 or SAP1_RS34840 or SAP1_RS08745 or SAP1_RS13645 or SAP1_RS36875.
- 2-Oxoglutarate + N2-Acetyl-L-ornithine ⇌ L-Glutamate + N-Acetyl-L-glutamate 5-semialdehyde in the cytoplasm. acetylornithine transaminase (EC 2.6.1.11), encoded by SAP1_RS11990 or SAP1_RS10325 or SAP1_RS36625 or SAP1_RS17755 or SAP1_RS13505 or SAP1_RS12905 or SAP1_RS34840 or SAP1_RS08745 or SAP1_RS32985 or SAP1_RS13645 or SAP1_RS36875.
- L-Glutamate + ATP → L-Glutamate 5-phosphate + ADP in the cytoplasm. glutamate 5-kinase (EC 2.7.2.11), encoded by SAP1_RS28305.
- L-Glutamate 5-phosphate + NADPH + H+ → Phosphate + NADP+ + L-Glutamate 5-semialdehyde in the cytoplasm. glutamate-5-semialdehyde dehydrogenase (EC 1.2.1.41), encoded by SAP1_RS28315.
- L-Glutamate 5-semialdehyde → H+ + H2O + 1-Pyrroline-5-carboxylate in the cytoplasm. L-glutamate 5-semialdehyde dehydratase (spontaneous), spontaneous (no gene).
- 2 H2O + NAD+ + 1-Pyrroline-5-carboxylate → L-Glutamate + H+ + NADH in the cytoplasm. 1-pyrroline-5-carboxylate dehydrogenase (EC 1.2.1.88, 1.5.1.12), encoded by SAP1_RS33980 or SAP1_RS14230.
- 1-Pyrroline-5-carboxylate + 2 H+ + NADPH → L-Proline + NADP+ in the cytoplasm. pyrroline-5-carboxylate reductase (EC 1.5.1.2), encoded by SAP1_RS24465.
- H2O + L-Glutamate 5-semialdehyde + NAD+ → L-Glutamate + 2 H+ + NADH in the cytoplasm. L-Glutamate 5-semialdehyde:NAD+ oxidoreductase (EC 1.2.1.88, 1.5.1.12), encoded by SAP1_RS33980 or SAP1_RS14230.
- H2O + NADP+ + Succinic semialdehyde → 2 H+ + NADPH + Succinate in the cytoplasm. succinate-semialdehyde dehydrogenase (NADP) (EC 1.2.1.16, 1.2.1.79), encoded by SAP1_RS17825 or SAP1_RS33980 or SAP1_RS06455 or SAP1_RS13545 or SAP1_RS13635 or SAP1_RS27635 or SAP1_RS35785 or SAP1_RS30250 or SAP1_RS04430 or SAP1_RS24095 or SAP1_RS17380 or SAP1_RS08625 or SAP1_RS19705 or SAP1_RS36740 or SAP1_RS13490 or SAP1_RS34645 or SAP1_RS36865 or SAP1_RS25945 or SAP1_RS36965 or SAP1_RS17825 or SAP1_RS33980 or SAP1_RS06455 or SAP1_RS13545 or SAP1_RS13635 or SAP1_RS27635 or SAP1_RS35785 or SAP1_RS30250 or SAP1_RS04430 or SAP1_RS24095 or SAP1_RS17380 or SAP1_RS08625 or SAP1_RS19705 or SAP1_RS36740 or SAP1_RS13490 or SAP1_RS34645 or SAP1_RS36865 or SAP1_RS25945 or SAP1_RS36965.
- 2-Oxoglutarate + Ornithine → L-Glutamate + L-Glutamate 5-semialdehyde in the cytoplasm. ornithine transaminase (EC 2.6.1.13), encoded by SAP1_RS23595 or SAP1_RS11990 or SAP1_RS10325 or SAP1_RS36625 or SAP1_RS17755 or SAP1_RS13505 or SAP1_RS12905 or SAP1_RS34840 or SAP1_RS08745 or SAP1_RS32985 or SAP1_RS13645 or SAP1_RS36875.
- H+ + S-Adenosyl-L-methionine → S-Adenosylmethioninamine + CO2 in the cytoplasm. adenosylmethionine decarboxylase (EC 4.1.1.50), no gene assigned.
- 1,5-Diaminopentane + S-Adenosylmethioninamine → 5-Methylthioadenosine + H+ + N-3-aminopropyl-1,5-diaminopentane in the cytoplasm. aminopropylcadaverine synthase (EC 2.5.1, 2.5.1.16), encoded by SAP1_RS23425.
- H2O + 5-Methylthioadenosine → 5-Methylthio-D-ribose + Adenine in the cytoplasm. methylthioadenosine nucleosidase (EC 3.2.2.16, 3.2.2.9), encoded by SCO5431.
- H2O + Agmatine → Ammonium + N-Carbamoylputrescine in the cytoplasm. agmatine deiminase, encoded by SAP1_RS14190.
- 2 H+ + H2O + N-Carbamoylputrescine → CO2 + Putrescine + Ammonium in the cytoplasm. N-carbamoylputrescine amidase, encoded by SAP1_RS10330 or SAP1_RS10315.
- H2O + Agmatine → Urea + Putrescine in the cytoplasm. agmatinase (EC 3.5.3.11), encoded by SAP1_RS27340.
- H2O + Urea + 2 H+ → CO2 + 2 Ammonium in the cytoplasm. urease (EC 3.5.1.5), encoded by (SAP1_RS36595 and SAP1_RS14195 and SAP1_RS36590 and SAP1_RS36585) or (SAP1_RS14200 and SAP1_RS36595 and SAP1_RS14195).
- L-Prolinylglycine + H2O → L-Proline + Glycine in the cytoplasm. aminopeptidase (pro-gly), encoded by SAP1_RS27910 or SAP1_RS19560 or SAP1_RS32060 or SAP1_RS27990 or SAP1_RS27910 or SAP1_RS19560 or SAP1_RS32060 or SAP1_RS27990.
- H2O + 2 ATP + Bicarbonate + L-Glutamine → L-Glutamate + 2 H+ + Phosphate + 2 ADP + Carbamoyl phosphate in the cytoplasm. carbamoyl-phosphate synthase (glutamine-hydrolysing) (EC 6.3.5.5), encoded by SAP1_RS35390 and SAP1_RS35385.
- NADPH + 2 H+ + L-1-Pyrroline-3-hydroxy-5-carboxylate → trans-4-Hydroxy-L-proline + NADP+ in the cytoplasm. L-hydroxyproline reductase (NADP) (EC 1.5.1.12, 1.5.1.2), encoded by SAP1_RS24465.
- NAD+ + 2 H2O + L-1-Pyrroline-3-hydroxy-5-carboxylate → NADH + L-erythro-4-Hydroxyglutamate + H+ in the cytoplasm. L-1-pyrroline-3-hydroxy-5-carboxylate dehydrogenase (EC 1.2.1.88, 1.5.1, 1.5.1.12), encoded by SAP1_RS33980 or SAP1_RS14230.

Genes: SAP1_RS33980, SAP1_RS14230, SAP1_RS23595, SAP1_RS11990, SAP1_RS10325, SAP1_RS36625, SAP1_RS17755, SAP1_RS13505, SAP1_RS12905, SAP1_RS34840, SAP1_RS08745, SAP1_RS13645, SAP1_RS36875, SAP1_RS17825, SAP1_RS06455, SAP1_RS13545, SAP1_RS13635, SAP1_RS27635, SAP1_RS35785, SAP1_RS30250, SAP1_RS04430, SAP1_RS24095, SAP1_RS17380, SAP1_RS08625, SAP1_RS19705, SAP1_RS36740, SAP1_RS13490, SAP1_RS34645, SAP1_RS36865, SAP1_RS25945, SAP1_RS36965, SAP1_RS34835, SAP1_RS34830, SAP1_RS32985, SAP1_RS14190, SAP1_RS27340, SAP1_RS34825, SAP1_RS27910, SAP1_RS19560, SAP1_RS32060, SAP1_RS27990, SAP1_RS23425, SAP1_RS12170, SAP1_RS34905, SAP1_RS34900, SAP1_RS04485, SAP1_RS35390, SAP1_RS35385, SAP1_RS10330, SAP1_RS10315, SCO0852, SAP1_RS30375, SCO3495, SAP1_RS17065, SAP1_RS23410, SAP1_RS25410, SAP1_RS10605, SAP1_RS28315, SAP1_RS28305, SAP1_RS24465, SCO5431, SAP1_RS12165, SCO6035, SAP1_RS36595, SAP1_RS14195, SAP1_RS36590, SAP1_RS36585, SAP1_RS14200